AGORA2 Staphylococcus aureus M1016: Glyoxylate and dicarboxylate metabolism
Organism: Staphylococcus aureus M1016
7 reactions and 9 genes.

1. Formate Dehydrogenase (FDH), EC 1.2.1.2
   Formate + Nicotinamide adenine dinucleotide -> Carbon dioxide + Nicotinamide adenine dinucleotide - reduced  (cytosol)
   Genes: U57_RS13245 or U57_RS16065 or U57_RS13105

2. Glycoaldehyde:CO2 ligase (GCALDL), EC 4.1.1.40
   Carbon dioxide + glycolaldehyde -> proton + 3-hydroxypyruvate  (cytosol)

3. glu-L[c]:ferredoxin oxidoreductase (transaminating) (GLFRDO), EC 1.4.7.1
   Oxidized ferredoxin + 2 L-glutamate <-> 2-Oxoglutarate + Reduced ferredoxin + L-glutamine  (cytosol)
   Genes: U57_RS13985

4. Glyoxylate Oxidase (GLXO1)
   glyoxylate + Water + Nicotinamide adenine dinucleotide -> 2 proton + Nicotinamide adenine dinucleotide - reduced + oxalate(2-)  (cytosol)
   Genes: U57_RS12330 or U57_RS11435

5. Glycolate dehydrogenase (NAD) (GLYCLTDx), EC 1.1.1.26
   glyoxylate + proton + Nicotinamide adenine dinucleotide - reduced -> glycolate + Nicotinamide adenine dinucleotide  (cytosol)
   Genes: (U57_RS13220 or U57_RS06395) and (U57_RS13220 or U57_RS06395)

6. Glycolate Dehydrogenase (NADP) (GLYCLTDy), EC 1.1.1.79
   glyoxylate + proton + Nicotinamide adenine dinucleotide phosphate - reduced -> glycolate + Nicotinamide adenine dinucleotide phosphate  (cytosol)
   Genes: (U57_RS13220 or U57_RS06395) and (U57_RS13220 or U57_RS06395)

7. Phosphoglycolate Phosphatase (PGLYCP), EC 3.1.3.18
   2-phosphonatoglycolate(3-) + Water -> glycolate + hydrogenphosphate  (cytosol)
   Genes: U57_RS13300

Genes: U57_RS13245, U57_RS16065, U57_RS13105, U57_RS13985, U57_RS12330, U57_RS11435, U57_RS13220, U57_RS06395, U57_RS13300